One subsystem of Lactobacillus paracasei subsp. paracasei Lpp125 (Tjmoutinho/Lactobacillus), a genome-scale metabolic model of Lacticaseibacillus paracasei subsp. paracasei Lpp125: 8 reactions and 11 genes.
The model file names no subsystems; reactions are grouped by the subsystem or pathway that their identifiers have in BiGG, VMH, KEGG or MetaCyc, so a group may be only a fragment of its pathway.

1. (S)-2-Methyl-3-oxopropanoyl-CoA:pyruvate carboxyltransferase, EC 2.1.3.1
   Pyruvate + D-methylmalonyl-CoA ⇌ Oxaloacetate + Propionyl-CoA  (cytosol)
   Genes: 1256216_._3_._peg_._1935

2. Malonyl-CoA:pyruvate carboxytransferase, EC 2.1.3.1
   Pyruvate + Malonyl-CoA ⇌ Acetyl-CoA + Oxaloacetate  (cytosol)
   Genes: 1256216_._3_._peg_._1935

3. propanoyl-CoA:formate C-propanoyltransferase, EC 2.3.1.-, 2.3.1.54
   CoA + 2-Oxobutyrate ⇌ Formate + Propionyl-CoA  (cytosol)
   Genes: 1256216_._3_._peg_._456

4. propanoyl-CoA:phosphate propanoyltransferase, EC 2.3.1.-, 2.3.1.222, 2.3.1.8
   Phosphate + Propionyl-CoA ⇌ CoA + Propionyl phosphate  (cytosol)
   Genes: 1256216_._3_._peg_._2913

5. ATP:propanoate phosphotransferase, EC 2.7.2.1, 2.7.2.15
   ATP + Propionate ⇌ ADP + Propionyl phosphate  (cytosol)
   Genes: 1256216_._3_._peg_._2712 or 1256216_._3_._peg_._872

6. 3-oxopropanoate:NADP+ oxidoreductase (CoA-malonylating), EC 1.2.1.-, 1.2.1.18, 1.2.1.75
   NADP + CoA + 3-Oxopropanoate ⇌ NADPH + H+ + Malonyl-CoA  (cytosol)
   Genes: 1256216_._3_._peg_._1665

7. (S)-Methylmalonyl-CoA hydrolase, EC 3.1.2.17
   H2O + D-methylmalonyl-CoA ⇌ CoA + H+ + Methylmalonate  (cytosol)
   Genes: 1256216_._3_._peg_._199

8. 2-Hydroxybutyrate:NAD+ oxidoreductase, EC 1.1.1.27
   NAD + 2-Hydroxybutyrate ⇌ NADH + H+ + 2-Oxobutyrate  (cytosol)
   Genes: 1256216_._3_._peg_._1647 or 1256216_._3_._peg_._1765 or 1256216_._3_._peg_._18 or 1256216_._3_._peg_._78

Genes: 1256216_._3_._peg_._1935, 1256216_._3_._peg_._456, 1256216_._3_._peg_._1665, 1256216_._3_._peg_._2913, 1256216_._3_._peg_._2712, 1256216_._3_._peg_._872, 1256216_._3_._peg_._199, 1256216_._3_._peg_._1647, 1256216_._3_._peg_._1765, 1256216_._3_._peg_._18, 1256216_._3_._peg_._78

Subsystem: Propanoate metabolism